1-Acyl-sn-glycero-3-phosphoethanolamine (N-C18:0) metabolism (SMP0685942)

Organism: Mitsuokella multacida
Category: Metabolite Pathway / Metabolic
Propagated by homology from SMP0653491

Summary:
The metabolism of 1-Acyl-sn-glycero-3-phosphoethanolamine compounds represents a tightly coordinated sequence of biosynthetic and degradative processes that connect lipid metabolism with central carbon pathways such as glycolysis. The pathway typically begins with the formation of glycerol 3-phosphate, generated through the NADPH-dependent reduction of dihydroxyacetone phosphate (DHAP) by glycerol-3-phosphate dehydrogenase, linking the lipid pathway to glycolytic intermediates. This glycerol 3-phosphate then serves as a foundational scaffold for phospholipid biosynthesis. In the first acylation step, glycerol-3-phosphate acyltransferase transfers an acyl group from a corresponding acyl-CoA (such as lauroyl-, myristoyl-, or palmitoyl-CoA) to the sn-1 position, producing a lysophosphatidic acid (LysoPA) species. A second acyl chain, typically unsaturated, is added at the sn-2 position by 1-acylglycerol-3-phosphate O-acyltransferase, forming a fully acylated phosphatidic acid (PA). This PA is then activated by CDP-diglyceride synthetase using cytidine triphosphate (CTP) to yield CDP-diacylglycerol (CDP-DG), a key intermediate in the biosynthesis of phospholipids. Through the action of phosphatidylserine synthase, L-serine is incorporated to form phosphatidylserine (PS), which is subsequently decarboxylated by phosphatidylserine decarboxylase to produce phosphatidylethanolamine (PE). This PE can then undergo N-acylation of its ethanolamine headgroup, catalyzed by phospholipase A1, which transfers an additional acyl group (often saturated) from an acyl-CoA to form 1-Acyl-sn-glycero-3-phosphoethanolamine (N-acyl-PE). At this point, the N-acyl-PE molecule may function as a membrane-associated signaling or structural lipid. However, it can also be routed back into central metabolism. Glycerophosphoryl diester phosphodiesterase hydrolyzes the compound to yield 1-acyl-sn-glycerol 3-phosphate, ethanolamine, and a proton. The liberated ethanolamine is further catabolized by ethanolamine ammonia-lyase, which converts it into acetaldehyde and ammonia. Acetaldehyde is then oxidized by acetaldehyde dehydrogenase in the presence of NAD⁺ and Coenzyme A to form acetyl-CoA, a core metabolic intermediate that feeds directly into the TCA cycle or glycolysis via the acetyl-CoA.